One subsystem of HMR_ecModel (SysBioChalmers/EnzymeConstrained_humanModels), a genome-scale metabolic model of an organism or community that the file does not name: 23767 reactions (part 100 of 108).
The model file names no subsystems; reactions are grouped by the subsystem or pathway that their identifiers have in BiGG, VMH, KEGG or MetaCyc, so a group may be only a fragment of its pathway.

reaction | equation | compartment | EC | gene rule | PMID
(reversible) (No3) | 0.00957854 prot_O95573 [extracellular] + pmet_HMR_1249_REV [mitochondria] -> 20-COOH-LTB4 [mitochondria] + ATP [mitochondria] + CoA [mitochondria] | several | - | - | -
(reversible) (No4) | 0.00957854 prot_Q5FVE4 [extracellular] + pmet_HMR_1249_REV [mitochondria] -> 20-COOH-LTB4 [mitochondria] + ATP [mitochondria] + CoA [mitochondria] | several | - | - | -
(reversible) (No5) | 0.00957854 prot_O14975 [extracellular] + pmet_HMR_1249_REV [mitochondria] -> 20-COOH-LTB4 [mitochondria] + ATP [mitochondria] + CoA [mitochondria] | several | - | - | -
(reversible) (No6) | 0.00957854 prot_P33121 [extracellular] + pmet_HMR_1249_REV [mitochondria] -> 20-COOH-LTB4 [mitochondria] + ATP [mitochondria] + CoA [mitochondria] | several | - | - | -
(reversible) (No7) | 0.00957854 prot_Q9UKU0 [extracellular] + pmet_HMR_1249_REV [mitochondria] -> 20-COOH-LTB4 [mitochondria] + ATP [mitochondria] + CoA [mitochondria] | several | - | - | -
(reversible) (No8) | 0.00957854 prot_Q9ULC5 [extracellular] + pmet_HMR_1249_REV [mitochondria] -> 20-COOH-LTB4 [mitochondria] + ATP [mitochondria] + CoA [mitochondria] | several | - | - | -
(reversible) (No1) | 0.00957854 prot_O60488 [extracellular] + pmet_HMR_1250_REV [endoplasmic reticulum] -> 20-COOH-LTB4 [endoplasmic reticulum] + ATP [endoplasmic reticulum] + CoA [endoplasmic reticulum] | several | - | - | -
(reversible) (No2) | 0.00957854 prot_Q96GR2 [extracellular] + pmet_HMR_1250_REV [endoplasmic reticulum] -> 20-COOH-LTB4 [endoplasmic reticulum] + ATP [endoplasmic reticulum] + CoA [endoplasmic reticulum] | several | - | - | -
(reversible) (No3) | 0.00957854 prot_O95573 [extracellular] + pmet_HMR_1250_REV [endoplasmic reticulum] -> 20-COOH-LTB4 [endoplasmic reticulum] + ATP [endoplasmic reticulum] + CoA [endoplasmic reticulum] | several | - | - | -
(reversible) (No4) | 0.00957854 prot_Q5FVE4 [extracellular] + pmet_HMR_1250_REV [endoplasmic reticulum] -> 20-COOH-LTB4 [endoplasmic reticulum] + ATP [endoplasmic reticulum] + CoA [endoplasmic reticulum] | several | - | - | -
(reversible) (No5) | 0.00957854 prot_O14975 [extracellular] + pmet_HMR_1250_REV [endoplasmic reticulum] -> 20-COOH-LTB4 [endoplasmic reticulum] + ATP [endoplasmic reticulum] + CoA [endoplasmic reticulum] | several | - | - | -
(reversible) (No6) | 0.00957854 prot_P33121 [extracellular] + pmet_HMR_1250_REV [endoplasmic reticulum] -> 20-COOH-LTB4 [endoplasmic reticulum] + ATP [endoplasmic reticulum] + CoA [endoplasmic reticulum] | several | - | - | -
(reversible) (No7) | 0.00957854 prot_Q9UKU0 [extracellular] + pmet_HMR_1250_REV [endoplasmic reticulum] -> 20-COOH-LTB4 [endoplasmic reticulum] + ATP [endoplasmic reticulum] + CoA [endoplasmic reticulum] | several | - | - | -
(reversible) (No8) | 0.00957854 prot_Q9ULC5 [extracellular] + pmet_HMR_1250_REV [endoplasmic reticulum] -> 20-COOH-LTB4 [endoplasmic reticulum] + ATP [endoplasmic reticulum] + CoA [endoplasmic reticulum] | several | - | - | -
(reversible) (No1) | 0.00957854 prot_O60488 [extracellular] + pmet_HMR_1251_REV [peroxisome] -> 20-COOH-LTB4 [peroxisome] + ATP [peroxisome] + CoA [peroxisome] | several | - | - | -
(reversible) (No2) | 0.00957854 prot_Q96GR2 [extracellular] + pmet_HMR_1251_REV [peroxisome] -> 20-COOH-LTB4 [peroxisome] + ATP [peroxisome] + CoA [peroxisome] | several | - | - | -
(reversible) (No3) | 0.00957854 prot_O95573 [extracellular] + pmet_HMR_1251_REV [peroxisome] -> 20-COOH-LTB4 [peroxisome] + ATP [peroxisome] + CoA [peroxisome] | several | - | - | -
(reversible) (No4) | 0.00957854 prot_Q5FVE4 [extracellular] + pmet_HMR_1251_REV [peroxisome] -> 20-COOH-LTB4 [peroxisome] + ATP [peroxisome] + CoA [peroxisome] | several | - | - | -
(reversible) (No5) | 0.00957854 prot_O14975 [extracellular] + pmet_HMR_1251_REV [peroxisome] -> 20-COOH-LTB4 [peroxisome] + ATP [peroxisome] + CoA [peroxisome] | several | - | - | -
(reversible) (No6) | 0.00957854 prot_P33121 [extracellular] + pmet_HMR_1251_REV [peroxisome] -> 20-COOH-LTB4 [peroxisome] + ATP [peroxisome] + CoA [peroxisome] | several | - | - | -
(reversible) (No7) | 0.00957854 prot_Q9UKU0 [extracellular] + pmet_HMR_1251_REV [peroxisome] -> 20-COOH-LTB4 [peroxisome] + ATP [peroxisome] + CoA [peroxisome] | several | - | - | -
(reversible) (No8) | 0.00957854 prot_Q9ULC5 [extracellular] + pmet_HMR_1251_REV [peroxisome] -> 20-COOH-LTB4 [peroxisome] + ATP [peroxisome] + CoA [peroxisome] | several | - | - | -
(reversible) (No1) | 0.00957854 prot_O60488 [extracellular] + pmet_HMR_1263_REV [cytosol] -> 10,11-dihydro-LTB4-CoA [cytosol] + AMP [cytosol] + PPi [cytosol] | several | - | - | -
(reversible) (No2) | 0.00957854 prot_Q96GR2 [extracellular] + pmet_HMR_1263_REV [cytosol] -> 10,11-dihydro-LTB4-CoA [cytosol] + AMP [cytosol] + PPi [cytosol] | several | - | - | -
(reversible) (No3) | 0.00957854 prot_O95573 [extracellular] + pmet_HMR_1263_REV [cytosol] -> 10,11-dihydro-LTB4-CoA [cytosol] + AMP [cytosol] + PPi [cytosol] | several | - | - | -
(reversible) (No4) | 0.00957854 prot_Q5FVE4 [extracellular] + pmet_HMR_1263_REV [cytosol] -> 10,11-dihydro-LTB4-CoA [cytosol] + AMP [cytosol] + PPi [cytosol] | several | - | - | -
(reversible) (No5) | 0.00957854 prot_O14975 [extracellular] + pmet_HMR_1263_REV [cytosol] -> 10,11-dihydro-LTB4-CoA [cytosol] + AMP [cytosol] + PPi [cytosol] | several | - | - | -
(reversible) (No6) | 0.00957854 prot_P33121 [extracellular] + pmet_HMR_1263_REV [cytosol] -> 10,11-dihydro-LTB4-CoA [cytosol] + AMP [cytosol] + PPi [cytosol] | several | - | - | -
(reversible) (No7) | 0.00957854 prot_Q9UKU0 [extracellular] + pmet_HMR_1263_REV [cytosol] -> 10,11-dihydro-LTB4-CoA [cytosol] + AMP [cytosol] + PPi [cytosol] | several | - | - | -
(reversible) (No8) | 0.00957854 prot_Q9ULC5 [extracellular] + pmet_HMR_1263_REV [cytosol] -> 10,11-dihydro-LTB4-CoA [cytosol] + AMP [cytosol] + PPi [cytosol] | several | - | - | -
(reversible) (No1) | 0.00957854 prot_O60488 [extracellular] + pmet_HMR_1264_REV [mitochondria] -> 10,11-dihydro-LTB4-CoA [mitochondria] + AMP [mitochondria] + PPi [mitochondria] | several | - | - | -
(reversible) (No2) | 0.00957854 prot_Q96GR2 [extracellular] + pmet_HMR_1264_REV [mitochondria] -> 10,11-dihydro-LTB4-CoA [mitochondria] + AMP [mitochondria] + PPi [mitochondria] | several | - | - | -
(reversible) (No3) | 0.00957854 prot_O95573 [extracellular] + pmet_HMR_1264_REV [mitochondria] -> 10,11-dihydro-LTB4-CoA [mitochondria] + AMP [mitochondria] + PPi [mitochondria] | several | - | - | -
(reversible) (No4) | 0.00957854 prot_Q5FVE4 [extracellular] + pmet_HMR_1264_REV [mitochondria] -> 10,11-dihydro-LTB4-CoA [mitochondria] + AMP [mitochondria] + PPi [mitochondria] | several | - | - | -
(reversible) (No5) | 0.00957854 prot_O14975 [extracellular] + pmet_HMR_1264_REV [mitochondria] -> 10,11-dihydro-LTB4-CoA [mitochondria] + AMP [mitochondria] + PPi [mitochondria] | several | - | - | -
(reversible) (No6) | 0.00957854 prot_P33121 [extracellular] + pmet_HMR_1264_REV [mitochondria] -> 10,11-dihydro-LTB4-CoA [mitochondria] + AMP [mitochondria] + PPi [mitochondria] | several | - | - | -
(reversible) (No7) | 0.00957854 prot_Q9UKU0 [extracellular] + pmet_HMR_1264_REV [mitochondria] -> 10,11-dihydro-LTB4-CoA [mitochondria] + AMP [mitochondria] + PPi [mitochondria] | several | - | - | -
(reversible) (No8) | 0.00957854 prot_Q9ULC5 [extracellular] + pmet_HMR_1264_REV [mitochondria] -> 10,11-dihydro-LTB4-CoA [mitochondria] + AMP [mitochondria] + PPi [mitochondria] | several | - | - | -
(reversible) (No1) | 0.00957854 prot_O60488 [extracellular] + pmet_HMR_1265_REV [endoplasmic reticulum] -> 10,11-dihydro-LTB4-CoA [endoplasmic reticulum] + AMP [endoplasmic reticulum] + PPi [endoplasmic reticulum] | several | - | - | -
(reversible) (No2) | 0.00957854 prot_Q96GR2 [extracellular] + pmet_HMR_1265_REV [endoplasmic reticulum] -> 10,11-dihydro-LTB4-CoA [endoplasmic reticulum] + AMP [endoplasmic reticulum] + PPi [endoplasmic reticulum] | several | - | - | -
(reversible) (No3) | 0.00957854 prot_O95573 [extracellular] + pmet_HMR_1265_REV [endoplasmic reticulum] -> 10,11-dihydro-LTB4-CoA [endoplasmic reticulum] + AMP [endoplasmic reticulum] + PPi [endoplasmic reticulum] | several | - | - | -
(reversible) (No4) | 0.00957854 prot_Q5FVE4 [extracellular] + pmet_HMR_1265_REV [endoplasmic reticulum] -> 10,11-dihydro-LTB4-CoA [endoplasmic reticulum] + AMP [endoplasmic reticulum] + PPi [endoplasmic reticulum] | several | - | - | -
(reversible) (No5) | 0.00957854 prot_O14975 [extracellular] + pmet_HMR_1265_REV [endoplasmic reticulum] -> 10,11-dihydro-LTB4-CoA [endoplasmic reticulum] + AMP [endoplasmic reticulum] + PPi [endoplasmic reticulum] | several | - | - | -
(reversible) (No6) | 0.00957854 prot_P33121 [extracellular] + pmet_HMR_1265_REV [endoplasmic reticulum] -> 10,11-dihydro-LTB4-CoA [endoplasmic reticulum] + AMP [endoplasmic reticulum] + PPi [endoplasmic reticulum] | several | - | - | -
(reversible) (No7) | 0.00957854 prot_Q9UKU0 [extracellular] + pmet_HMR_1265_REV [endoplasmic reticulum] -> 10,11-dihydro-LTB4-CoA [endoplasmic reticulum] + AMP [endoplasmic reticulum] + PPi [endoplasmic reticulum] | several | - | - | -
(reversible) (No8) | 0.00957854 prot_Q9ULC5 [extracellular] + pmet_HMR_1265_REV [endoplasmic reticulum] -> 10,11-dihydro-LTB4-CoA [endoplasmic reticulum] + AMP [endoplasmic reticulum] + PPi [endoplasmic reticulum] | several | - | - | -
(reversible) (No1) | 0.00957854 prot_O60488 [extracellular] + pmet_HMR_1266_REV [peroxisome] -> 10,11-dihydro-LTB4-CoA [peroxisome] + AMP [peroxisome] + PPi [peroxisome] | several | - | - | -
(reversible) (No2) | 0.00957854 prot_Q96GR2 [extracellular] + pmet_HMR_1266_REV [peroxisome] -> 10,11-dihydro-LTB4-CoA [peroxisome] + AMP [peroxisome] + PPi [peroxisome] | several | - | - | -
(reversible) (No3) | 0.00957854 prot_O95573 [extracellular] + pmet_HMR_1266_REV [peroxisome] -> 10,11-dihydro-LTB4-CoA [peroxisome] + AMP [peroxisome] + PPi [peroxisome] | several | - | - | -
(reversible) (No4) | 0.00957854 prot_Q5FVE4 [extracellular] + pmet_HMR_1266_REV [peroxisome] -> 10,11-dihydro-LTB4-CoA [peroxisome] + AMP [peroxisome] + PPi [peroxisome] | several | - | - | -
(reversible) (No5) | 0.00957854 prot_O14975 [extracellular] + pmet_HMR_1266_REV [peroxisome] -> 10,11-dihydro-LTB4-CoA [peroxisome] + AMP [peroxisome] + PPi [peroxisome] | several | - | - | -
(reversible) (No6) | 0.00957854 prot_P33121 [extracellular] + pmet_HMR_1266_REV [peroxisome] -> 10,11-dihydro-LTB4-CoA [peroxisome] + AMP [peroxisome] + PPi [peroxisome] | several | - | - | -
(reversible) (No7) | 0.00957854 prot_Q9UKU0 [extracellular] + pmet_HMR_1266_REV [peroxisome] -> 10,11-dihydro-LTB4-CoA [peroxisome] + AMP [peroxisome] + PPi [peroxisome] | several | - | - | -
(reversible) (No8) | 0.00957854 prot_Q9ULC5 [extracellular] + pmet_HMR_1266_REV [peroxisome] -> 10,11-dihydro-LTB4-CoA [peroxisome] + AMP [peroxisome] + PPi [peroxisome] | several | - | - | -
(reversible) (No1) | 1.55183e-06 prot_Q9BTZ2 [extracellular] + pmet_HMR_1280_REV [cytosol] -> 10,11-dihydro-12-epi-LTB4 [cytosol] + NADP+ [cytosol] | several | - | - | -
(reversible) (No2) | 1.55183e-06 prot_P16152 [extracellular] + pmet_HMR_1280_REV [cytosol] -> 10,11-dihydro-12-epi-LTB4 [cytosol] + NADP+ [cytosol] | several | - | - | -
(reversible) (No3) | 1.55183e-06 prot_O75828 [extracellular] + pmet_HMR_1280_REV [cytosol] -> 10,11-dihydro-12-epi-LTB4 [cytosol] + NADP+ [cytosol] | several | - | - | -
(reversible) (No1) | 1.55183e-06 prot_Q9BTZ2 [extracellular] + pmet_HMR_1281_REV [mitochondria] -> 10,11-dihydro-12-epi-LTB4 [mitochondria] + NADP+ [mitochondria] | several | - | - | -
(reversible) (No2) | 1.55183e-06 prot_P16152 [extracellular] + pmet_HMR_1281_REV [mitochondria] -> 10,11-dihydro-12-epi-LTB4 [mitochondria] + NADP+ [mitochondria] | several | - | - | -
(reversible) (No3) | 1.55183e-06 prot_O75828 [extracellular] + pmet_HMR_1281_REV [mitochondria] -> 10,11-dihydro-12-epi-LTB4 [mitochondria] + NADP+ [mitochondria] | several | - | - | -
(reversible) (No1) | 1.55183e-06 prot_Q9BTZ2 [extracellular] + pmet_HMR_1282_REV [peroxisome] -> 10,11-dihydro-12-epi-LTB4 [peroxisome] + NADP+ [peroxisome] | several | - | - | -
(reversible) (No2) | 1.55183e-06 prot_P16152 [extracellular] + pmet_HMR_1282_REV [peroxisome] -> 10,11-dihydro-12-epi-LTB4 [peroxisome] + NADP+ [peroxisome] | several | - | - | -
(reversible) (No3) | 1.55183e-06 prot_O75828 [extracellular] + pmet_HMR_1282_REV [peroxisome] -> 10,11-dihydro-12-epi-LTB4 [peroxisome] + NADP+ [peroxisome] | several | - | - | -
(reversible) (No1) | 0.00957854 prot_O60488 [extracellular] + pmet_HMR_1290_REV [peroxisome] -> 20-COOH-LTE4-CoA [peroxisome] + AMP [peroxisome] + PPi [peroxisome] | several | - | - | -
(reversible) (No2) | 0.00957854 prot_Q96GR2 [extracellular] + pmet_HMR_1290_REV [peroxisome] -> 20-COOH-LTE4-CoA [peroxisome] + AMP [peroxisome] + PPi [peroxisome] | several | - | - | -
(reversible) (No3) | 0.00957854 prot_O95573 [extracellular] + pmet_HMR_1290_REV [peroxisome] -> 20-COOH-LTE4-CoA [peroxisome] + AMP [peroxisome] + PPi [peroxisome] | several | - | - | -
(reversible) (No4) | 0.00957854 prot_Q5FVE4 [extracellular] + pmet_HMR_1290_REV [peroxisome] -> 20-COOH-LTE4-CoA [peroxisome] + AMP [peroxisome] + PPi [peroxisome] | several | - | - | -
(reversible) (No5) | 0.00957854 prot_O14975 [extracellular] + pmet_HMR_1290_REV [peroxisome] -> 20-COOH-LTE4-CoA [peroxisome] + AMP [peroxisome] + PPi [peroxisome] | several | - | - | -
(reversible) (No6) | 0.00957854 prot_P33121 [extracellular] + pmet_HMR_1290_REV [peroxisome] -> 20-COOH-LTE4-CoA [peroxisome] + AMP [peroxisome] + PPi [peroxisome] | several | - | - | -
(reversible) (No7) | 0.00957854 prot_Q9UKU0 [extracellular] + pmet_HMR_1290_REV [peroxisome] -> 20-COOH-LTE4-CoA [peroxisome] + AMP [peroxisome] + PPi [peroxisome] | several | - | - | -
(reversible) (No8) | 0.00957854 prot_Q9ULC5 [extracellular] + pmet_HMR_1290_REV [peroxisome] -> 20-COOH-LTE4-CoA [peroxisome] + AMP [peroxisome] + PPi [peroxisome] | several | - | - | -
(reversible) (No1) | 8.41751e-07 prot_O00154 [extracellular] + pmet_HMR_1295_REV [peroxisome] -> 18-COOH-LTE4 [peroxisome] + CoA [peroxisome] | several | - | - | -
(reversible) (No2) | 8.41751e-07 prot_P49753 [extracellular] + pmet_HMR_1295_REV [peroxisome] -> 18-COOH-LTE4 [peroxisome] + CoA [peroxisome] | several | - | - | -
(reversible) (No3) | 8.41751e-07 prot_Q14032 [extracellular] + pmet_HMR_1295_REV [peroxisome] -> 18-COOH-LTE4 [peroxisome] + CoA [peroxisome] | several | - | - | -
(reversible) (No4) | 8.41751e-07 prot_Q8N9L9 [extracellular] + pmet_HMR_1295_REV [peroxisome] -> 18-COOH-LTE4 [peroxisome] + CoA [peroxisome] | several | - | - | -
(reversible) (No5) | 8.41751e-07 prot_Q86TX2 [extracellular] + pmet_HMR_1295_REV [peroxisome] -> 18-COOH-LTE4 [peroxisome] + CoA [peroxisome] | several | - | - | -
(reversible) (No6) | 1.59642e-07 prot_Q3I5F7 [extracellular] + pmet_HMR_1295_REV [peroxisome] -> 18-COOH-LTE4 [peroxisome] + CoA [peroxisome] | several | - | - | -
(reversible) (No1) | 2.92398e-05 prot_Q16698 [extracellular] + pmet_HMR_1297_REV [peroxisome] -> 18-COOH-(15E)-dinor-LTE4-CoA [peroxisome] + NADP+ [peroxisome] | several | - | - | -
(reversible) (No2) | 2.92398e-05 prot_Q9NUI1 [extracellular] + pmet_HMR_1297_REV [peroxisome] -> 18-COOH-(15E)-dinor-LTE4-CoA [peroxisome] + NADP+ [peroxisome] | several | - | - | -
(reversible) (No1) | 1.52877e-07 prot_Q08426 [extracellular] + pmet_HMR_1298_REV [peroxisome] -> 16e-18-oxo-18-CoA-dinor-LTE4 [peroxisome] | several | - | - | -
(No1) | 16e-18-oxo-18-CoA-dinor-LTE4 [peroxisome] + H2O [peroxisome] + 1.52877e-07 prot_Q08426 [extracellular] -> 16(S)-hydroxy-18-oxo-18-CoA-LTE4 [peroxisome] | several | - | - | -
(reversible) (No2) | 1.13379e-05 prot_P42126 [extracellular] + pmet_HMR_1298_REV [peroxisome] -> 16e-18-oxo-18-CoA-dinor-LTE4 [peroxisome] | several | - | - | -
(reversible) (No3) | 1.13379e-05 prot_O75521 [extracellular] + pmet_HMR_1298_REV [peroxisome] -> 16e-18-oxo-18-CoA-dinor-LTE4 [peroxisome] | several | - | - | -
(reversible) (No1) | 2.41546e-07 prot_P36269 [extracellular] + pmet_HMR_8548_REV [endoplasmic reticulum] -> H2O [endoplasmic reticulum] + leukotriene C4 [endoplasmic reticulum] | several | - | - | -
(reversible) (No2) | 2.41546e-07 prot_P19440 [extracellular] + pmet_HMR_8548_REV [endoplasmic reticulum] -> H2O [endoplasmic reticulum] + leukotriene C4 [endoplasmic reticulum] | several | - | - | -
(reversible) (No3) | 2.41546e-07 prot_Q9UJ14 [extracellular] + pmet_HMR_8548_REV [endoplasmic reticulum] -> H2O [endoplasmic reticulum] + leukotriene C4 [endoplasmic reticulum] | several | - | - | -
(reversible) (No4) | 2.41546e-07 prot_Q6P531 [extracellular] + pmet_HMR_8548_REV [endoplasmic reticulum] -> H2O [endoplasmic reticulum] + leukotriene C4 [endoplasmic reticulum] | several | - | - | -
(reversible) (No1) | 0.000105219 prot_P41222 [extracellular] + pmet_HMR_8559_REV [endoplasmic reticulum] -> prostaglandin D2 [endoplasmic reticulum] | several | - | - | -
(reversible) (No2) | 0.000105219 prot_O60760 [extracellular] + pmet_HMR_8559_REV [endoplasmic reticulum] -> prostaglandin D2 [endoplasmic reticulum] | several | - | - | -
(reversible) (No1) | 5.55556e-06 prot_Q15185 [extracellular] + pmet_HMR_8560_REV [endoplasmic reticulum] -> prostaglandin E2 [endoplasmic reticulum] | several | - | - | -
(reversible) (No2) | 5.55556e-06 prot_Q9H7Z7 [extracellular] + pmet_HMR_8560_REV [endoplasmic reticulum] -> prostaglandin E2 [endoplasmic reticulum] | several | - | - | -
(reversible) (No3) | 5.55556e-06 prot_O14684 [extracellular] + pmet_HMR_8560_REV [endoplasmic reticulum] -> prostaglandin E2 [endoplasmic reticulum] | several | - | - | -
(reversible) (No1) | 0.00574384 prot_P50416 [extracellular] + pmet_HMR_0159_REV [cytosol] -> butyryl-CoA [cytosol] + L-carnitine [cytosol] | several | - | - | -
(reversible) (No2) | 0.00574384 prot_Q8TCG5 [extracellular] + pmet_HMR_0159_REV [cytosol] -> butyryl-CoA [cytosol] + L-carnitine [cytosol] | several | - | - | -
(reversible) (No3) | 0.00574384 prot_Q92523 [extracellular] + pmet_HMR_0159_REV [cytosol] -> butyryl-CoA [cytosol] + L-carnitine [cytosol] | several | - | - | -
(reversible) (No1) | 0.00574384 prot_P50416 [extracellular] + pmet_HMR_2591_REV [cytosol] -> CoA [cytosol] + O-acetylcarnitine [cytosol] | several | - | - | -
(reversible) (No2) | 0.00574384 prot_Q8TCG5 [extracellular] + pmet_HMR_2591_REV [cytosol] -> CoA [cytosol] + O-acetylcarnitine [cytosol] | several | - | - | -
(reversible) (No3) | 0.00574384 prot_Q92523 [extracellular] + pmet_HMR_2591_REV [cytosol] -> CoA [cytosol] + O-acetylcarnitine [cytosol] | several | - | - | -
(reversible) (No1) | 0.00574384 prot_P50416 [extracellular] + pmet_HMR_2594_REV [cytosol] -> CoA [cytosol] + O-propanoylcarnitine [cytosol] | several | - | - | -
(reversible) (No2) | 0.00574384 prot_Q8TCG5 [extracellular] + pmet_HMR_2594_REV [cytosol] -> CoA [cytosol] + O-propanoylcarnitine [cytosol] | several | - | - | -
(reversible) (No3) | 0.00574384 prot_Q92523 [extracellular] + pmet_HMR_2594_REV [cytosol] -> CoA [cytosol] + O-propanoylcarnitine [cytosol] | several | - | - | -
(reversible) (No1) | 0.00574384 prot_P50416 [extracellular] + pmet_HMR_2599_REV [cytosol] -> CoA [cytosol] + malonyl-carnitin [cytosol] | several | - | - | -
(reversible) (No2) | 0.00574384 prot_Q8TCG5 [extracellular] + pmet_HMR_2599_REV [cytosol] -> CoA [cytosol] + malonyl-carnitin [cytosol] | several | - | - | -
(reversible) (No3) | 0.00574384 prot_Q92523 [extracellular] + pmet_HMR_2599_REV [cytosol] -> CoA [cytosol] + malonyl-carnitin [cytosol] | several | - | - | -
(reversible) (No1) | 0.00574384 prot_P50416 [extracellular] + pmet_HMR_2602_REV [cytosol] -> CoA [cytosol] + dodecanoylcarnitine [cytosol] | several | - | - | -
(reversible) (No2) | 0.00574384 prot_Q8TCG5 [extracellular] + pmet_HMR_2602_REV [cytosol] -> CoA [cytosol] + dodecanoylcarnitine [cytosol] | several | - | - | -
(reversible) (No3) | 0.00574384 prot_Q92523 [extracellular] + pmet_HMR_2602_REV [cytosol] -> CoA [cytosol] + dodecanoylcarnitine [cytosol] | several | - | - | -
(reversible) (No1) | 0.00574384 prot_P50416 [extracellular] + pmet_HMR_2605_REV [cytosol] -> CoA [cytosol] + tridecanoylcarnitine [cytosol] | several | - | - | -
(reversible) (No2) | 0.00574384 prot_Q8TCG5 [extracellular] + pmet_HMR_2605_REV [cytosol] -> CoA [cytosol] + tridecanoylcarnitine [cytosol] | several | - | - | -
(reversible) (No3) | 0.00574384 prot_Q92523 [extracellular] + pmet_HMR_2605_REV [cytosol] -> CoA [cytosol] + tridecanoylcarnitine [cytosol] | several | - | - | -
(reversible) (No1) | 0.00574384 prot_P50416 [extracellular] + pmet_HMR_2608_REV [cytosol] -> CoA [cytosol] + tetradecanoylcarnitine [cytosol] | several | - | - | -
(reversible) (No2) | 0.00574384 prot_Q8TCG5 [extracellular] + pmet_HMR_2608_REV [cytosol] -> CoA [cytosol] + tetradecanoylcarnitine [cytosol] | several | - | - | -
(reversible) (No3) | 0.00574384 prot_Q92523 [extracellular] + pmet_HMR_2608_REV [cytosol] -> CoA [cytosol] + tetradecanoylcarnitine [cytosol] | several | - | - | -
(reversible) (No1) | 0.00574384 prot_P50416 [extracellular] + pmet_HMR_2611_REV [cytosol] -> (9E)-tetradecenoyl-CoA [cytosol] + L-carnitine [cytosol] | several | - | - | -
(reversible) (No2) | 0.00574384 prot_Q8TCG5 [extracellular] + pmet_HMR_2611_REV [cytosol] -> (9E)-tetradecenoyl-CoA [cytosol] + L-carnitine [cytosol] | several | - | - | -
(reversible) (No3) | 0.00574384 prot_Q92523 [extracellular] + pmet_HMR_2611_REV [cytosol] -> (9E)-tetradecenoyl-CoA [cytosol] + L-carnitine [cytosol] | several | - | - | -
(reversible) (No1) | 0.00574384 prot_P50416 [extracellular] + pmet_HMR_2614_REV [cytosol] -> (7Z)-tetradecenoyl-CoA [cytosol] + L-carnitine [cytosol] | several | - | - | -
(reversible) (No2) | 0.00574384 prot_Q8TCG5 [extracellular] + pmet_HMR_2614_REV [cytosol] -> (7Z)-tetradecenoyl-CoA [cytosol] + L-carnitine [cytosol] | several | - | - | -
(reversible) (No3) | 0.00574384 prot_Q92523 [extracellular] + pmet_HMR_2614_REV [cytosol] -> (7Z)-tetradecenoyl-CoA [cytosol] + L-carnitine [cytosol] | several | - | - | -
(reversible) (No1) | 0.00574384 prot_P50416 [extracellular] + pmet_HMR_2620_REV [cytosol] -> 5-tetradecenoyl-CoA [cytosol] + L-carnitine [cytosol] | several | - | - | -
(reversible) (No2) | 0.00574384 prot_Q8TCG5 [extracellular] + pmet_HMR_2620_REV [cytosol] -> 5-tetradecenoyl-CoA [cytosol] + L-carnitine [cytosol] | several | - | - | -
(reversible) (No3) | 0.00574384 prot_Q92523 [extracellular] + pmet_HMR_2620_REV [cytosol] -> 5-tetradecenoyl-CoA [cytosol] + L-carnitine [cytosol] | several | - | - | -
(reversible) (No1) | 0.00574384 prot_P50416 [extracellular] + pmet_HMR_2623_REV [cytosol] -> CoA [cytosol] + pentadecanoylcarnitine [cytosol] | several | - | - | -
(reversible) (No2) | 0.00574384 prot_Q8TCG5 [extracellular] + pmet_HMR_2623_REV [cytosol] -> CoA [cytosol] + pentadecanoylcarnitine [cytosol] | several | - | - | -
(reversible) (No3) | 0.00574384 prot_Q92523 [extracellular] + pmet_HMR_2623_REV [cytosol] -> CoA [cytosol] + pentadecanoylcarnitine [cytosol] | several | - | - | -
(reversible) (No1) | 0.00574384 prot_P50416 [extracellular] + pmet_HMR_2626_REV [cytosol] -> CoA [cytosol] + L-palmitoylcarnitine [cytosol] | several | - | - | -
(reversible) (No2) | 0.00574384 prot_Q8TCG5 [extracellular] + pmet_HMR_2626_REV [cytosol] -> CoA [cytosol] + L-palmitoylcarnitine [cytosol] | several | - | - | -
(reversible) (No3) | 0.00574384 prot_Q92523 [extracellular] + pmet_HMR_2626_REV [cytosol] -> CoA [cytosol] + L-palmitoylcarnitine [cytosol] | several | - | - | -
(reversible) (No1) | 0.00574384 prot_P50416 [extracellular] + pmet_HMR_2633_REV [cytosol] -> 7-hexadecenoyl-CoA [cytosol] + L-carnitine [cytosol] | several | - | - | -
(reversible) (No2) | 0.00574384 prot_Q8TCG5 [extracellular] + pmet_HMR_2633_REV [cytosol] -> 7-hexadecenoyl-CoA [cytosol] + L-carnitine [cytosol] | several | - | - | -
(reversible) (No3) | 0.00574384 prot_Q92523 [extracellular] + pmet_HMR_2633_REV [cytosol] -> 7-hexadecenoyl-CoA [cytosol] + L-carnitine [cytosol] | several | - | - | -
(reversible) (No1) | 0.00574384 prot_P50416 [extracellular] + pmet_HMR_2636_REV [cytosol] -> CoA [cytosol] + palmitoleoyl-carnitine [cytosol] | several | - | - | -
(reversible) (No2) | 0.00574384 prot_Q8TCG5 [extracellular] + pmet_HMR_2636_REV [cytosol] -> CoA [cytosol] + palmitoleoyl-carnitine [cytosol] | several | - | - | -
(reversible) (No3) | 0.00574384 prot_Q92523 [extracellular] + pmet_HMR_2636_REV [cytosol] -> CoA [cytosol] + palmitoleoyl-carnitine [cytosol] | several | - | - | -
(reversible) (No1) | 0.00574384 prot_P50416 [extracellular] + pmet_HMR_2642_REV [cytosol] -> CoA [cytosol] + heptadecanoylcarnitine [cytosol] | several | - | - | -
(reversible) (No2) | 0.00574384 prot_Q8TCG5 [extracellular] + pmet_HMR_2642_REV [cytosol] -> CoA [cytosol] + heptadecanoylcarnitine [cytosol] | several | - | - | -
(reversible) (No3) | 0.00574384 prot_Q92523 [extracellular] + pmet_HMR_2642_REV [cytosol] -> CoA [cytosol] + heptadecanoylcarnitine [cytosol] | several | - | - | -
(reversible) (No1) | 0.00574384 prot_P50416 [extracellular] + pmet_HMR_2648_REV [cytosol] -> (10Z)-heptadecenoyl-CoA [cytosol] + L-carnitine [cytosol] | several | - | - | -
(reversible) (No2) | 0.00574384 prot_Q8TCG5 [extracellular] + pmet_HMR_2648_REV [cytosol] -> (10Z)-heptadecenoyl-CoA [cytosol] + L-carnitine [cytosol] | several | - | - | -
(reversible) (No3) | 0.00574384 prot_Q92523 [extracellular] + pmet_HMR_2648_REV [cytosol] -> (10Z)-heptadecenoyl-CoA [cytosol] + L-carnitine [cytosol] | several | - | - | -
(reversible) (No1) | 0.00574384 prot_P50416 [extracellular] + pmet_HMR_2651_REV [cytosol] -> 9-heptadecenoyl-CoA [cytosol] + L-carnitine [cytosol] | several | - | - | -
(reversible) (No2) | 0.00574384 prot_Q8TCG5 [extracellular] + pmet_HMR_2651_REV [cytosol] -> 9-heptadecenoyl-CoA [cytosol] + L-carnitine [cytosol] | several | - | - | -
(reversible) (No3) | 0.00574384 prot_Q92523 [extracellular] + pmet_HMR_2651_REV [cytosol] -> 9-heptadecenoyl-CoA [cytosol] + L-carnitine [cytosol] | several | - | - | -
(reversible) (No1) | 0.00574384 prot_P50416 [extracellular] + pmet_HMR_2654_REV [cytosol] -> CoA [cytosol] + stearoylcarnitine [cytosol] | several | - | - | -
(reversible) (No2) | 0.00574384 prot_Q8TCG5 [extracellular] + pmet_HMR_2654_REV [cytosol] -> CoA [cytosol] + stearoylcarnitine [cytosol] | several | - | - | -
(reversible) (No3) | 0.00574384 prot_Q92523 [extracellular] + pmet_HMR_2654_REV [cytosol] -> CoA [cytosol] + stearoylcarnitine [cytosol] | several | - | - | -
(reversible) (No1) | 0.00574384 prot_P50416 [extracellular] + pmet_HMR_2657_REV [cytosol] -> (13Z)-octadecenoyl-CoA [cytosol] + L-carnitine [cytosol] | several | - | - | -
(reversible) (No2) | 0.00574384 prot_Q8TCG5 [extracellular] + pmet_HMR_2657_REV [cytosol] -> (13Z)-octadecenoyl-CoA [cytosol] + L-carnitine [cytosol] | several | - | - | -
(reversible) (No3) | 0.00574384 prot_Q92523 [extracellular] + pmet_HMR_2657_REV [cytosol] -> (13Z)-octadecenoyl-CoA [cytosol] + L-carnitine [cytosol] | several | - | - | -
(reversible) (No1) | 0.00574384 prot_P50416 [extracellular] + pmet_HMR_2660_REV [cytosol] -> CoA [cytosol] + octadecenoylcarnitine(7) [cytosol] | several | - | - | -
(reversible) (No2) | 0.00574384 prot_Q8TCG5 [extracellular] + pmet_HMR_2660_REV [cytosol] -> CoA [cytosol] + octadecenoylcarnitine(7) [cytosol] | several | - | - | -
(reversible) (No3) | 0.00574384 prot_Q92523 [extracellular] + pmet_HMR_2660_REV [cytosol] -> CoA [cytosol] + octadecenoylcarnitine(7) [cytosol] | several | - | - | -
(reversible) (No1) | 0.00574384 prot_P50416 [extracellular] + pmet_HMR_2663_REV [cytosol] -> CoA [cytosol] + L-oleoylcarnitine [cytosol] | several | - | - | -
(reversible) (No2) | 0.00574384 prot_Q8TCG5 [extracellular] + pmet_HMR_2663_REV [cytosol] -> CoA [cytosol] + L-oleoylcarnitine [cytosol] | several | - | - | -
(reversible) (No3) | 0.00574384 prot_Q92523 [extracellular] + pmet_HMR_2663_REV [cytosol] -> CoA [cytosol] + L-oleoylcarnitine [cytosol] | several | - | - | -
(reversible) (No1) | 0.00574384 prot_P50416 [extracellular] + pmet_HMR_2666_REV [cytosol] -> (9E)-octadecenoyl-CoA [cytosol] + L-carnitine [cytosol] | several | - | - | -
(reversible) (No2) | 0.00574384 prot_Q8TCG5 [extracellular] + pmet_HMR_2666_REV [cytosol] -> (9E)-octadecenoyl-CoA [cytosol] + L-carnitine [cytosol] | several | - | - | -
(reversible) (No3) | 0.00574384 prot_Q92523 [extracellular] + pmet_HMR_2666_REV [cytosol] -> (9E)-octadecenoyl-CoA [cytosol] + L-carnitine [cytosol] | several | - | - | -
(reversible) (No1) | 0.00574384 prot_P50416 [extracellular] + pmet_HMR_2669_REV [cytosol] -> (7Z)-octadecenoyl-CoA [cytosol] + L-carnitine [cytosol] | several | - | - | -
(reversible) (No2) | 0.00574384 prot_Q8TCG5 [extracellular] + pmet_HMR_2669_REV [cytosol] -> (7Z)-octadecenoyl-CoA [cytosol] + L-carnitine [cytosol] | several | - | - | -
(reversible) (No3) | 0.00574384 prot_Q92523 [extracellular] + pmet_HMR_2669_REV [cytosol] -> (7Z)-octadecenoyl-CoA [cytosol] + L-carnitine [cytosol] | several | - | - | -
(reversible) (No1) | 0.00574384 prot_P50416 [extracellular] + pmet_HMR_2672_REV [cytosol] -> (6Z,9Z)-octadecadienoyl-CoA [cytosol] + L-carnitine [cytosol] | several | - | - | -
(reversible) (No2) | 0.00574384 prot_Q8TCG5 [extracellular] + pmet_HMR_2672_REV [cytosol] -> (6Z,9Z)-octadecadienoyl-CoA [cytosol] + L-carnitine [cytosol] | several | - | - | -
(reversible) (No3) | 0.00574384 prot_Q92523 [extracellular] + pmet_HMR_2672_REV [cytosol] -> (6Z,9Z)-octadecadienoyl-CoA [cytosol] + L-carnitine [cytosol] | several | - | - | -
(reversible) (No1) | 0.00574384 prot_P50416 [extracellular] + pmet_HMR_2675_REV [cytosol] -> CoA [cytosol] + nonadecanoylcarnitine [cytosol] | several | - | - | -
(reversible) (No2) | 0.00574384 prot_Q8TCG5 [extracellular] + pmet_HMR_2675_REV [cytosol] -> CoA [cytosol] + nonadecanoylcarnitine [cytosol] | several | - | - | -
(reversible) (No3) | 0.00574384 prot_Q92523 [extracellular] + pmet_HMR_2675_REV [cytosol] -> CoA [cytosol] + nonadecanoylcarnitine [cytosol] | several | - | - | -
(reversible) (No1) | 0.00574384 prot_P50416 [extracellular] + pmet_HMR_2678_REV [cytosol] -> CoA [cytosol] + eicosanoylcarnitine [cytosol] | several | - | - | -
(reversible) (No2) | 0.00574384 prot_Q8TCG5 [extracellular] + pmet_HMR_2678_REV [cytosol] -> CoA [cytosol] + eicosanoylcarnitine [cytosol] | several | - | - | -
(reversible) (No3) | 0.00574384 prot_Q92523 [extracellular] + pmet_HMR_2678_REV [cytosol] -> CoA [cytosol] + eicosanoylcarnitine [cytosol] | several | - | - | -
(reversible) (No1) | 0.00574384 prot_P50416 [extracellular] + pmet_HMR_2681_REV [cytosol] -> (13Z)-eicosenoyl-CoA [cytosol] + L-carnitine [cytosol] | several | - | - | -
(reversible) (No2) | 0.00574384 prot_Q8TCG5 [extracellular] + pmet_HMR_2681_REV [cytosol] -> (13Z)-eicosenoyl-CoA [cytosol] + L-carnitine [cytosol] | several | - | - | -
(reversible) (No3) | 0.00574384 prot_Q92523 [extracellular] + pmet_HMR_2681_REV [cytosol] -> (13Z)-eicosenoyl-CoA [cytosol] + L-carnitine [cytosol] | several | - | - | -
(reversible) (No1) | 0.00574384 prot_P50416 [extracellular] + pmet_HMR_2684_REV [cytosol] -> (11Z)-eicosenoyl-CoA [cytosol] + L-carnitine [cytosol] | several | - | - | -
(reversible) (No2) | 0.00574384 prot_Q8TCG5 [extracellular] + pmet_HMR_2684_REV [cytosol] -> (11Z)-eicosenoyl-CoA [cytosol] + L-carnitine [cytosol] | several | - | - | -
(reversible) (No3) | 0.00574384 prot_Q92523 [extracellular] + pmet_HMR_2684_REV [cytosol] -> (11Z)-eicosenoyl-CoA [cytosol] + L-carnitine [cytosol] | several | - | - | -
(reversible) (No1) | 0.00574384 prot_P50416 [extracellular] + pmet_HMR_2687_REV [cytosol] -> 9-eicosenoyl-CoA [cytosol] + L-carnitine [cytosol] | several | - | - | -
(reversible) (No2) | 0.00574384 prot_Q8TCG5 [extracellular] + pmet_HMR_2687_REV [cytosol] -> 9-eicosenoyl-CoA [cytosol] + L-carnitine [cytosol] | several | - | - | -
(reversible) (No3) | 0.00574384 prot_Q92523 [extracellular] + pmet_HMR_2687_REV [cytosol] -> 9-eicosenoyl-CoA [cytosol] + L-carnitine [cytosol] | several | - | - | -
(reversible) (No1) | 0.00574384 prot_P50416 [extracellular] + pmet_HMR_2690_REV [cytosol] -> (8Z,11Z)-eicosadienoyl-CoA [cytosol] + L-carnitine [cytosol] | several | - | - | -
(reversible) (No2) | 0.00574384 prot_Q8TCG5 [extracellular] + pmet_HMR_2690_REV [cytosol] -> (8Z,11Z)-eicosadienoyl-CoA [cytosol] + L-carnitine [cytosol] | several | - | - | -
(reversible) (No3) | 0.00574384 prot_Q92523 [extracellular] + pmet_HMR_2690_REV [cytosol] -> (8Z,11Z)-eicosadienoyl-CoA [cytosol] + L-carnitine [cytosol] | several | - | - | -
(reversible) (No1) | 0.00574384 prot_P50416 [extracellular] + pmet_HMR_2693_REV [cytosol] -> (5Z,8Z,11Z)-eicosatrienoyl-CoA [cytosol] + L-carnitine [cytosol] | several | - | - | -
(reversible) (No2) | 0.00574384 prot_Q8TCG5 [extracellular] + pmet_HMR_2693_REV [cytosol] -> (5Z,8Z,11Z)-eicosatrienoyl-CoA [cytosol] + L-carnitine [cytosol] | several | - | - | -
(reversible) (No3) | 0.00574384 prot_Q92523 [extracellular] + pmet_HMR_2693_REV [cytosol] -> (5Z,8Z,11Z)-eicosatrienoyl-CoA [cytosol] + L-carnitine [cytosol] | several | - | - | -
(reversible) (No1) | 0.00574384 prot_P50416 [extracellular] + pmet_HMR_2699_REV [cytosol] -> CoA [cytosol] + heneicosanoylcarnitine [cytosol] | several | - | - | -
(reversible) (No2) | 0.00574384 prot_Q8TCG5 [extracellular] + pmet_HMR_2699_REV [cytosol] -> CoA [cytosol] + heneicosanoylcarnitine [cytosol] | several | - | - | -
(reversible) (No3) | 0.00574384 prot_Q92523 [extracellular] + pmet_HMR_2699_REV [cytosol] -> CoA [cytosol] + heneicosanoylcarnitine [cytosol] | several | - | - | -
(reversible) (No1) | 0.00574384 prot_P50416 [extracellular] + pmet_HMR_2702_REV [cytosol] -> CoA [cytosol] + docosanoylcarnitine [cytosol] | several | - | - | -
(reversible) (No2) | 0.00574384 prot_Q8TCG5 [extracellular] + pmet_HMR_2702_REV [cytosol] -> CoA [cytosol] + docosanoylcarnitine [cytosol] | several | - | - | -
(reversible) (No3) | 0.00574384 prot_Q92523 [extracellular] + pmet_HMR_2702_REV [cytosol] -> CoA [cytosol] + docosanoylcarnitine [cytosol] | several | - | - | -
(reversible) (No1) | 0.00574384 prot_P50416 [extracellular] + pmet_HMR_2705_REV [cytosol] -> (13Z)-docosenoyl-CoA [cytosol] + L-carnitine [cytosol] | several | - | - | -
(reversible) (No2) | 0.00574384 prot_Q8TCG5 [extracellular] + pmet_HMR_2705_REV [cytosol] -> (13Z)-docosenoyl-CoA [cytosol] + L-carnitine [cytosol] | several | - | - | -
(reversible) (No3) | 0.00574384 prot_Q92523 [extracellular] + pmet_HMR_2705_REV [cytosol] -> (13Z)-docosenoyl-CoA [cytosol] + L-carnitine [cytosol] | several | - | - | -
(reversible) (No1) | 0.00574384 prot_P50416 [extracellular] + pmet_HMR_2708_REV [cytosol] -> (11Z)-docosenoyl-CoA [cytosol] + L-carnitine [cytosol] | several | - | - | -
(reversible) (No2) | 0.00574384 prot_Q8TCG5 [extracellular] + pmet_HMR_2708_REV [cytosol] -> (11Z)-docosenoyl-CoA [cytosol] + L-carnitine [cytosol] | several | - | - | -
(reversible) (No3) | 0.00574384 prot_Q92523 [extracellular] + pmet_HMR_2708_REV [cytosol] -> (11Z)-docosenoyl-CoA [cytosol] + L-carnitine [cytosol] | several | - | - | -
(reversible) (No1) | 0.00574384 prot_P50416 [extracellular] + pmet_HMR_2711_REV [cytosol] -> CoA [cytosol] + octadecatrienoylcarnitine [cytosol] | several | - | - | -
(reversible) (No2) | 0.00574384 prot_Q8TCG5 [extracellular] + pmet_HMR_2711_REV [cytosol] -> CoA [cytosol] + octadecatrienoylcarnitine [cytosol] | several | - | - | -
(reversible) (No3) | 0.00574384 prot_Q92523 [extracellular] + pmet_HMR_2711_REV [cytosol] -> CoA [cytosol] + octadecatrienoylcarnitine [cytosol] | several | - | - | -
(reversible) (No1) | 0.00574384 prot_P50416 [extracellular] + pmet_HMR_2714_REV [cytosol] -> (6Z,9Z,12Z,15Z)-octadecatetraenoyl-CoA [cytosol] + L-carnitine [cytosol] | several | - | - | -
(reversible) (No2) | 0.00574384 prot_Q8TCG5 [extracellular] + pmet_HMR_2714_REV [cytosol] -> (6Z,9Z,12Z,15Z)-octadecatetraenoyl-CoA [cytosol] + L-carnitine [cytosol] | several | - | - | -
(reversible) (No3) | 0.00574384 prot_Q92523 [extracellular] + pmet_HMR_2714_REV [cytosol] -> (6Z,9Z,12Z,15Z)-octadecatetraenoyl-CoA [cytosol] + L-carnitine [cytosol] | several | - | - | -
(reversible) (No1) | 0.00574384 prot_P50416 [extracellular] + pmet_HMR_2717_REV [cytosol] -> (8Z,11Z,14Z,17Z)-eicosatetraenoyl-CoA [cytosol] + L-carnitine [cytosol] | several | - | - | -
(reversible) (No2) | 0.00574384 prot_Q8TCG5 [extracellular] + pmet_HMR_2717_REV [cytosol] -> (8Z,11Z,14Z,17Z)-eicosatetraenoyl-CoA [cytosol] + L-carnitine [cytosol] | several | - | - | -
(reversible) (No3) | 0.00574384 prot_Q92523 [extracellular] + pmet_HMR_2717_REV [cytosol] -> (8Z,11Z,14Z,17Z)-eicosatetraenoyl-CoA [cytosol] + L-carnitine [cytosol] | several | - | - | -
(reversible) (No1) | 0.00574384 prot_P50416 [extracellular] + pmet_HMR_2720_REV [cytosol] -> (5Z,8Z,11Z,14Z,17Z)-eicosapentaenoyl-CoA [cytosol] + L-carnitine [cytosol] | several | - | - | -
(reversible) (No2) | 0.00574384 prot_Q8TCG5 [extracellular] + pmet_HMR_2720_REV [cytosol] -> (5Z,8Z,11Z,14Z,17Z)-eicosapentaenoyl-CoA [cytosol] + L-carnitine [cytosol] | several | - | - | -
(reversible) (No3) | 0.00574384 prot_Q92523 [extracellular] + pmet_HMR_2720_REV [cytosol] -> (5Z,8Z,11Z,14Z,17Z)-eicosapentaenoyl-CoA [cytosol] + L-carnitine [cytosol] | several | - | - | -
(reversible) (No1) | 0.00574384 prot_P50416 [extracellular] + pmet_HMR_2726_REV [cytosol] -> (7Z,10Z,13Z,16Z,19Z)-docosapentaenoyl-CoA [cytosol] + L-carnitine [cytosol] | several | - | - | -
(reversible) (No2) | 0.00574384 prot_Q8TCG5 [extracellular] + pmet_HMR_2726_REV [cytosol] -> (7Z,10Z,13Z,16Z,19Z)-docosapentaenoyl-CoA [cytosol] + L-carnitine [cytosol] | several | - | - | -

Subsystem: Transport